SRR9275011.asm1 (Gibbons-Lab/2021_microbiome_course_data): Transport, Outer Membrane Porin
Organism: an organism or community that the file does not name
81 reactions and 1 gene.
The model file names no subsystems; reactions are grouped by the subsystem or pathway that their identifiers have in BiGG, VMH, KEGG or MetaCyc, so a group may be only a fragment of its pathway.

1. 4-aminobutyrate transport via diffusion (extracellular to periplasm)
   4-Aminobutanoate [extracellular space] <=> 4-Aminobutanoate [periplasm]
   Rhea 35035, 35036; MetaNetX MNXR94993

2. N-Acetyl-D-glucosamine transport via diffusion (extracellular to periplasm)
   N-Acetyl-D-glucosamine [extracellular space] <=> N-Acetyl-D-glucosamine [periplasm]
   MetaNetX MNXR95252

3. Adenine transport via diffusion (extracellular to periplasm)
   Adenine [extracellular space] <=> Adenine [periplasm]
   MetaNetX MNXR95445

4. AEP transport via diffusion extracellular to periplasm
   2-Aminoethylphosphonate [extracellular space] <=> 2-Aminoethylphosphonate [periplasm]
   MetaNetX MNXR95499

5. Alpha-ketoglutarate transport via diffusion (extracellular to periplasm)
   2-Oxoglutarate [extracellular space] <=> 2-Oxoglutarate [periplasm]
   MetaNetX MNXR95663

6. D-alanyl-D-alanine (DalaDala) transport via diffusion (extracellular to periplasm)
   D-Alanyl-D-alanine [extracellular space] <=> D-Alanyl-D-alanine [periplasm]
   MetaNetX MNXR95679

7. L-alanine transport via diffusion (extracellular to periplasm)
   L-Alanine [extracellular space] <=> L-Alanine [periplasm]
   MetaNetX MNXR95706

8. GlcNAc-anhMurNAc transport via diffusion (extracellular to periplasm)
   N-Acetyl-D-glucosamine(anhydrous)N-Acetylmuramic acid [extracellular space] <=> N-Acetyl-D-glucosamine(anhydrous)N-Acetylmuramic acid [periplasm]
   MetaNetX MNXR95839

9. Arbutin transport via diffusion (extracellular to periplasm)
   Arbutin [extracellular space] => Arbutin [periplasm]
   Rhea 35023, 35024; MetaNetX MNXR95933

10. L-arabinose transport via diffusion (extracellular to periplasm)
   L-Arabinose [extracellular space] <=> L-Arabinose [periplasm]
   MetaNetX MNXR95913

11. L-arginine transport via diffusion (extracellular to periplasm)
   L-Arginine [extracellular space] <=> L-Arginine [periplasm]
   Rhea 32143, 32144; MetaNetX MNXR95951

12. L-asparagine transport via diffusion (extracellular to periplasm)
   L-Asparagine [extracellular space] <=> L-Asparagine [periplasm]
   MetaNetX MNXR96069

13. Arsenite transport via diffusion (extracellular to periplasm)
   Arsenite [extracellular space] <=> Arsenite [periplasm]
   MetaNetX MNXR96073

14. Beta-alanine transport via diffusion (extracellular to periplasm)
   Beta-Alanine [extracellular space] <=> Beta-Alanine [periplasm]
   MetaNetX MNXR95682

15. Calcium (Ca+2) transport via diffusion (extracellular to periplasm), EC 3.6.3.8
   Calcium [extracellular space] <=> Calcium [periplasm]
   Rhea 29671, 29672; MetaNetX MNXR96436

16. Cadmium (Cd+2) transport via diffusion (extracellular to periplasm)
   Cadmium [extracellular space] <=> Cadmium [periplasm]
   Rhea 28707, 28708; MetaNetX MNXR96499

17. Choline transport via diffusion (extracellular to periplasm)
   Choline [extracellular space] <=> Choline [periplasm]
   Rhea 32751, 32752; MetaNetX MNXR96693

18. Chitobiose transport via diffusion (extracellular to periplasm)
   N,N'-diacetylchitobiose [extracellular space] <=> N,N'-diacetylchitobiose [periplasm]
   MetaNetX MNXR138171

19. Citrate transport via diffusion (extracellular to periplasm)
   Citrate [extracellular space] <=> Citrate [periplasm]
   Rhea 33183, 33184; MetaNetX MNXR96756

20. Cellobiose transport transport via diffusion extracellular to periplasm
   Cellobiose [extracellular space] <=> Cellobiose [periplasm]
   MetaNetX MNXR96760

21. Chloride (Cl-1) transport via diffusion (extracellular to periplasm)
   Chloride [extracellular space] <=> Chloride [periplasm]
   Rhea 29823, 29824; MetaNetX MNXR96797

22. Chloramphenicol transport via diffusion (extracellular to periplasm)
   Chloramphenicol [extracellular space] <=> Chloramphenicol [periplasm]
   Rhea 35287, 35288; MetaNetX MNXR96808

23. CO2 transport via diffusion (extracellular to periplasm)
   CO2 [extracellular space] <=> CO2 [periplasm]
   Genes: none (spontaneous)
   MetaNetX MNXR96810

24. L-carnitine transport via diffusion (extracellular to periplasm)
   L-Carnitine [extracellular space] <=> L-Carnitine [periplasm]
   Rhea 34959, 34960; MetaNetX MNXR96906

25. 1,5-Diaminopentane transport via diffusion (extracellular to periplasm)
   1,5-Diaminopentane [extracellular space] <=> 1,5-Diaminopentane [periplasm]
   MetaNetX MNXR97147

26. Decanoate transport via diffusion (extracellular to periplasm)
   Decanoate (n-C10:0) [extracellular space] <=> Decanoate (n-C10:0) [periplasm]
   MetaNetX MNXR97181

27. D-serine transport via diffusion (extracellular to periplasm)
   D-Serine [extracellular space] <=> D-Serine [periplasm]
   Rhea 29455, 29456; MetaNetX MNXR97799

28. Ethanolamine transport via diffusion (extracellular)
   Ethanolamine [extracellular space] <=> Ethanolamine [periplasm]
   Rhea 32747, 32748; MetaNetX MNXR97974

29. Iron (II) transport via diffusion (extracellular to periplasm)
   Fe2+ [extracellular space] <=> Fe2+ [periplasm]
   Rhea 28486, 28487; MetaNetX MNXR99505

30. Iron (III) transport via diffusion (extracellular to periplasm)
   Iron (Fe3+) [extracellular space] <=> Iron (Fe3+) [periplasm]
   Rhea 34971, 34972; MetaNetX MNXR99522

31. Glycero-3-phosphocholine transport via diffusion (extracellular to periplasm)
   Sn-Glycero-3-phosphocholine [extracellular space] <=> Sn-Glycero-3-phosphocholine [periplasm]
   Rhea 32911, 32912; MetaNetX MNXR99874

32. Glycero-3-phosphoethanolamine transport via diffusion (extracellular to periplasm)
   Sn-Glycero-3-phosphoethanolamine [extracellular space] <=> Sn-Glycero-3-phosphoethanolamine [periplasm]
   MetaNetX MNXR99884

33. Glycero-3-phospho-1-inositol transport via diffusion (extracellular to periplasm)
   Sn-Glycero-3-phospho-1-inositol [extracellular space] <=> Sn-Glycero-3-phospho-1-inositol [periplasm]
   Rhea 32915, 32916; MetaNetX MNXR99888

34. Glycerophosphserine transport via diffusion (extracellular to periplasm)
   Glycerophosphoserine [extracellular space] <=> Glycerophosphoserine [periplasm]
   MetaNetX MNXR99893

35. D-galactose transport via diffusion (extracellular to periplasm)
   D-Galactose [extracellular space] <=> D-Galactose [periplasm]
   Rhea 34915, 34916; MetaNetX MNXR100025

36. L-glutamine transport via diffusion (extracellular to periplasm)
   L-Glutamine [extracellular space] <=> L-Glutamine [periplasm]
   MetaNetX MNXR100259

37. Glycine betaine transport via diffusion (extracellular to periplasm)
   Glycine betaine [extracellular space] <=> Glycine betaine [periplasm]
   Rhea 28943, 28944; MetaNetX MNXR100317

38. H2O transport via diffusion (extracellular to periplasm)
   H2O [extracellular space] <=> H2O [periplasm]
   Genes: none (spontaneous)
   Rhea 29667, 29668; MetaNetX MNXR98641

39. L-histidine transport via diffusion (extracellular to periplasm)
   L-Histidine [extracellular space] <=> L-Histidine [periplasm]
   MetaNetX MNXR100649

40. L-homoserine transport via diffusion (extracellular to periplasm)
   L-Homoserine [extracellular space] <=> L-Homoserine [periplasm]
   MetaNetX MNXR100678

41. Hexanoate transport via diffusion (extracellular to periplasm)
   Hexanoate (n-C6:0) [extracellular space] <=> Hexanoate (n-C6:0) [periplasm]
   MetaNetX MNXR100750

42. Citrate transport via diffusion extracellular to periplasm
   Isocitrate [extracellular space] <=> Isocitrate [periplasm]
   MetaNetX MNXR100788

43. L-alanyl-L-glutamate transport via diffusion (extracellular to periplasm)
   L-alanine-L-glutamate [extracellular space] <=> L-alanine-L-glutamate [periplasm]
   Rhea 35135, 35136; MetaNetX MNXR101005

44. Lactose transport via diffusion (extracellular to periplasm)
   Lactose [extracellular space] <=> Lactose [periplasm]
   MetaNetX MNXR101027

45. L-lysine transport via diffusion (extracellular to periplasm)
   L-Lysine [extracellular space] <=> L-Lysine [periplasm]
   MetaNetX MNXR101269

46. D-mannose transport via diffusion (extracellular to periplasm)
   D-Mannose [extracellular space] <=> D-Mannose [periplasm]
   MetaNetX MNXR101402

47. Methanol transport via diffusion (extracellular to periplasm)
   Methanol [extracellular space] <=> Methanol [periplasm]
   Genes: none (spontaneous)
   Rhea 34871, 34872; MetaNetX MNXR101464

48. D-methionine transport via diffusion (extracellular to periplasm)
   D-Methionine [extracellular space] <=> D-Methionine [periplasm]
   Rhea 34911, 34912; MetaNetX MNXR101473

49. Magnesium (Mg+2) transport via diffusion (extracellular to periplasm)
   Magnesium [extracellular space] <=> Magnesium [periplasm]
   Rhea 29827, 29828; MetaNetX MNXR101507

50. S-methyl-L-methionine transport via diffusion (extracellular to periplasm)
   S-Methyl-L-methionine [extracellular space] <=> S-Methyl-L-methionine [periplasm]
   MetaNetX MNXR101659

51. Ammonia transport via diffusion (extracellular to periplasm)
   Ammonium [extracellular space] <=> Ammonium [periplasm]
   Genes: none (spontaneous)
   Rhea 28747, 28748; MetaNetX MNXR101950

52. Nickel transport via diffusion (extracellular to periplasm)
   Nickel [extracellular space] <=> Nickel [periplasm]
   Rhea 29831, 29832; MetaNetX MNXR101958

53. Nitrite transport via diffusion (extracellular to periplasm)
   Nitrite [extracellular space] <=> Nitrite [periplasm]
   Rhea 28983, 28984; MetaNetX MNXR101912

54. Nitrate transport via diffusion (extracellular to periplasm)
   Nitrate [extracellular space] <=> Nitrate [periplasm]
   Rhea 34923, 34924; MetaNetX MNXR101992

55. Oxygen transport via diffusion (extracellular to periplasm)
   O2 [extracellular space] <=> O2 [periplasm]
   Genes: none (spontaneous)
   MetaNetX MNXR102090

56. Octanoate transport via diffusion (extracellular to periplasm)
   Octanoate (n-C8:0) [extracellular space] <=> Octanoate (n-C8:0) [periplasm]
   Rhea 29759, 29760; MetaNetX MNXR99126

57. Ornithine transport via diffusion (extracellular to periplasm)
   Ornithine [extracellular space] <=> Ornithine [periplasm]
   MetaNetX MNXR102223

58. Phenethylacetaldehyde transport via diffusion (extracellular to periplasm)
   Phenylacetaldehyde [extracellular space] <=> Phenylacetaldehyde [periplasm]
   MetaNetX MNXR102312

59. Phenethylamine transport via diffusion (extracellular to periplasm)
   Phenethylamine [extracellular space] <=> Phenethylamine [periplasm]
   Rhea 29743, 29744; MetaNetX MNXR102462

60. L-phenylalanine transport via diffusion (extracellular to periplasm)
   L-Phenylalanine [extracellular space] <=> L-Phenylalanine [periplasm]
   Rhea 27950, 27951; MetaNetX MNXR102637

61. Propionate transport via diffusion
   Propionate (n-C3:0) [extracellular space] <=> Propionate (n-C3:0) [periplasm]
   MetaNetX MNXR103094

62. L-proline transport via diffusion (extracellular to periplasm)
   L-Proline [extracellular space] <=> L-Proline [periplasm]
   MetaNetX MNXR103213

63. Putrescine transport via diffusion (extracellular to periplasm)
   Putrescine [extracellular space] <=> Putrescine [periplasm]
   MetaNetX MNXR103339

64. Raffinose transport transport via diffusion extracellular to periplasm
   Raffinose [extracellular space] <=> Raffinose [periplasm]
   MetaNetX MNXR103418

65. Ribose transport via diffusion (extracellular to periplasm)
   D-Ribose [extracellular space] <=> D-Ribose [periplasm]
   MetaNetX MNXR104036

66. Selenate transport via diffusion (extracellular to periplasm)
   Selenate [extracellular space] <=> Selenate [periplasm]
   Rhea 34887, 34888; MetaNetX MNXR104327

67. L-serine transport via diffusion (extracellular to periplasm)
   L-Serine [extracellular space] <=> L-Serine [periplasm]
   Rhea 35031, 35032; MetaNetX MNXR104354

68. Shikimate transport via diffusion (extracellular to periplasm)
   Shikimate [extracellular space] <=> Shikimate [periplasm]
   MetaNetX MNXR104394

69. Selenite transport via diffusion (extracellular to periplasm)
   Selenite [extracellular space] <=> Selenite [periplasm]
   Rhea 34891, 34892; MetaNetX MNXR104325

70. Sulfite transport via diffusion (extracellular to periplasm)
   Sulfite [extracellular space] <=> Sulfite [periplasm]
   MetaNetX MNXR104460

71. Sulfate transport via diffusion (extracellular to periplasm)
   Sulfate [extracellular space] <=> Sulfate [periplasm]
   Rhea 34983, 34984; MetaNetX MNXR104469

72. Sucrose transport transport via diffusion (extracellular to periplasm)
   Sucrose [extracellular space] <=> Sucrose [periplasm]
   MetaNetX MNXR104641

73. Sucrose transport via permease
   Sucrose [periplasm] => Sucrose [cytosol]
   Genes: k141_24_24
   MetaNetX MNXR104641

74. Tetrathionate transport via diffusion extracellular to periplasm
   Tetrathionate [extracellular space] <=> Tetrathionate [periplasm]
   MetaNetX MNXR104796

75. Trehalose transport via diffusion (extracellular to periplasm)
   Trehalose [extracellular space] <=> Trehalose [periplasm]
   Rhea 17629, 17630; MetaNetX MNXR104933

76. L-tryptophan transport via diffusion (extracellular to periplasm)
   L-Tryptophan [extracellular space] <=> L-Tryptophan [periplasm]
   MetaNetX MNXR104949

77. L-tyrosine transport via diffusion (extracellular to periplasm)
   L-Tyrosine [extracellular space] <=> L-Tyrosine [periplasm]
   MetaNetX MNXR105002

78. Uric acid transport
   Urate [extracellular space] <=> Urate [periplasm]

79. Uracil transport via diffusion (extracellular to periplasm)
   Uracil [extracellular space] <=> Uracil [periplasm]
   Rhea 27318, 27319; MetaNetX MNXR105147

80. Xanthine transport via diffusion (extracellular to periplasm)
   Xanthine [extracellular space] <=> Xanthine [periplasm]
   MetaNetX MNXR105226

81. D-xylose transport via diffusion (extracellular to periplasm)
   D-Xylose [extracellular space] <=> D-Xylose [periplasm]
   MetaNetX MNXR105270